Galactose metabolism in Helicobacter pylori UM018
Subsystem of AGORA2 Helicobacter pylori UM018, a genome-scale metabolic model of Helicobacter pylori UM018, version 2.01. It holds 4 reactions and 9 genes.
Reactions are grouped by the subsystem they have in other AGORA2 strains.

reaction | equation | compartment | EC | gene rule | PMID
DDPGALA: 2-dehydro-3-deoxy-6-phosphogalactonate aldolase | 2-Dehydro-3-deoxy-D-galactonate 6-phosphate <=> Glyceraldehyde 3-phosphate + Pyruvate | cytoplasm | 4.1.2.21 | H264_RS0104930 or H264_RS0102975 or WP_024113630.1 or WP_024113353.1 | -
GALU: UTP-Glucose-1-Phosphate Uridylyltransferase | D-Glucose 1-phosphate + H+ + UTP <=> Diphosphate + UDPglucose | cytoplasm | 2.7.7.9 | WP_000591503.1 or H264_RS0102430 | -
UDPG4E: UDPglucose 4-Epimerase | UDPglucose <=> UDP-D-galactose(2-) | cytoplasm | 5.1.3.2 | WP_001186074.1 or H264_RS0105725 | -
LHAH: 1,4-Lactone hydroxyacylhydrolase | 1,4-Lactone + H2O <=> 4-Hydroxyacid + H+ | cytoplasm | - | WP_024113342.1 | -